One subsystem of 84112.0 (lanl/friendlyNets), a genome-scale metabolic model of Eggerthella lenta: 24 reactions and 11 genes.
The model file names no subsystems; reactions are grouped by the subsystem or pathway that their identifiers have in BiGG, VMH, KEGG or MetaCyc, so a group may be only a fragment of its pathway.

- (R)-3-Hydroxyoctanoyl-[acyl-carrier protein] <=> (2E)-Octenoyl-[acp] + H2O in the cytosol. (3R)-3-Hydroxybutanoyl-[acyl-carrier-protein] hydro-lyase (EC 2.3.1.85, 2.3.1.86, 4.2.1.58), encoded by BDF41001.1.
- (R)-3-Hydroxybutanoyl-[acyl-carrier protein] <=> But-2-enoyl-[acyl-carrier protein] + H2O in the cytosol. (3R)-3-Hydroxybutanoyl-[acyl-carrier-protein] hydro-lyase (EC 4.2.1.58), encoded by BDF41001.1.
- HMA <=> (2E)-Tetradecenoyl-[acp] + H2O in the cytosol. (3R)-3-Hydroxypalmitoyl-[acyl-carrier-protein] hydro-lyase (EC 2.3.1.85, 2.3.1.86, 4.2.1.59), encoded by BDF41001.1.
- R-3-hydroxypalmitoyl-acyl-carrierprotein- + NADP <=> 3-oxohexadecanoyl-acp + NADPH in the cytosol. (3R)-3-Hydroxypalmitoyl-[acyl-carrier-protein]:NADP+ oxidoreductase (EC 1.1.1.100, 2.3.1.85, 2.3.1.86), encoded by BDF40999.1.
- D-3-Hydroxydodecanoyl-[acp] + NADP <=> NADPH + 3-oxododecanoyl-acp in the cytosol. (3R)-3-Hydroxydodecanoyl-[acyl-carrier-protein]:NADP+ oxidoreductase (EC 1.1.1.100, 2.3.1.85, 2.3.1.86), encoded by BDF40999.1.
- (R)-3-Hydroxydecanoyl-[acyl-carrier protein] + NADP <=> 3-oxodecanoyl-acp + NADPH + H+ in the cytosol. (3R)-3-Hydroxydecanoyl-[acyl-carrier-protein]:NADP+ oxidoreductase (EC 1.1.1.100, 2.3.1.85, 2.3.1.86), encoded by BDF40999.1.
- D-3-Hydroxyhexanoyl-[acp] + NADP <=> NADPH + 3-Oxohexanoyl-[acp] in the cytosol. (3R)-3-Hydroxyhexanoyl-[acyl-carrier-protein]:NADP+ oxidoreductase (EC 1.1.1.100, 2.3.1.85, 2.3.1.86), encoded by BDF40999.1.
- D-3-Hydroxyhexanoyl-[acp] <=> (2E)-Hexenoyl-[acp] + H2O in the cytosol. (3R)-3-Hydroxybutanoyl-[acyl-carrier-protein] hydro-lyase (EC 2.3.1.85, 2.3.1.86, 4.2.1.58), encoded by BDF41001.1.
- NADP + (R)-3-Hydroxybutanoyl-[acyl-carrier protein] <=> NADPH + Acetoacetyl-ACP in the cytosol. (3R)-3-Hydroxybutanoyl-[acyl-carrier protein]:NADP+ oxidoreductase (EC 1.1.1.100, 2.3.1.85, 2.3.1.86), encoded by BDF40999.1.
- ATP + CoA + Palmitate => Palmitoyl-CoA + PPi + AMP + H+ in the cytosol. Palmitate:CoA ligase (AMP-forming) (EC 6.2.1.3), encoded by BDF41163.1 or BDF42851.1 or BDF41130.1.
- NADP + HMA <=> NADPH + 3-oxotetradecanoyl-acp in the cytosol. (3R)-3-Hydroxytetradecanoyl-[acyl-carrier-protein]:NADP+ oxidoreductase (EC 1.1.1.100, 2.3.1.85, 2.3.1.86), encoded by BDF40999.1.
- D-3-Hydroxydodecanoyl-[acp] <=> (2E)-Dodecenoyl-[acp] + H2O in the cytosol. (3R)-3-Hydroxybutanoyl-[acyl-carrier-protein] hydro-lyase (EC 2.3.1.85, 2.3.1.86, 4.2.1.58), encoded by BDF41001.1.
- ATP + Acetyl-CoA + H2CO3 => ADP + Phosphate + H+ + Malonyl-CoA in the cytosol. Acetyl-CoA:carbon-dioxide ligase (ADP-forming) (EC 6.4.1.2), encoded by BDF41002.1.
- H+ + Malonyl-CoA + ACP <=> CoA + Malonyl-acyl-carrierprotein- in the cytosol. Malonyl-CoA:[acyl-carrier-protein] S-malonyltransferase (EC 2.3.1.39, 2.3.1.85, 2.3.1.86), encoded by BDF40998.1 or BDF40996.1 or BDF42473.1.
- Butyryl-ACP + Malonyl-acyl-carrierprotein- => 3-Oxohexanoyl-[acp] + CO2 + ACP in the cytosol. butyryl-[acyl-carrier protein]:malonyl-[acyl-carrier-protein] C-acyltransferase (decarboxylating) (EC 2.3.1.179, 2.3.1.180, 2.3.1.41), encoded by BDF41000.1.
- Acetyl-CoA + ACP <=> CoA + Acetyl-ACP in the cytosol. acetyl-CoA:[acyl-carrier-protein] S-acetyltransferase (EC 2.3.1.179, 2.3.1.180, 2.3.1.38), encoded by BDF40996.1 or BDF42473.1.
- Acetyl-ACP + Malonyl-acyl-carrierprotein- => CO2 + Acetoacetyl-ACP + ACP in the cytosol. Acyl-[acyl-carrier-protein]:malonyl-[acyl-carrier-protein] C-acyltransferase (decarboxylating) (EC 2.3.1.179, 2.3.1.180, 2.3.1.41), encoded by BDF41000.1.
- Hexanoyl-ACP + H+ + Malonyl-acyl-carrierprotein- => 3-oxooctanoyl-acp + CO2 + ACP in the cytosol. hexanoyl-[acyl-carrier protein]:malonyl-[acyl-carrier-protein] C-acyltransferase (decarboxylating) (EC 2.3.1.179, 2.3.1.180, 2.3.1.41), encoded by BDF41000.1.
- NADP + (R)-3-Hydroxyoctanoyl-[acyl-carrier protein] <=> NADPH + H+ + 3-oxooctanoyl-acp in the cytosol. (3R)-3-Hydroxyoctanoyl-[acyl-carrier-protein]:NADP+ oxidoreductase (EC 1.1.1.100, 2.3.1.85, 2.3.1.86), encoded by BDF40999.1.
- Acetyl-CoA + Malonyl-acyl-carrierprotein- => Acetoacetyl-ACP + CoA + CO2 in the cytosol. FabH (EC 2.3.1.180), encoded by BDF42574.1.
- Decanoyl-ACP + Malonyl-acyl-carrierprotein- => 3-oxododecanoyl-acp + CO2 + ACP in the cytosol. Decanoyl-[acyl-carrier protein]:malonyl-[acyl-carrier-protein] C-acyltransferase (decarboxylating) (EC 2.3.1.179, 2.3.1.180, 2.3.1.41), encoded by BDF41000.1.
- Dodecanoyl-ACP + Malonyl-acyl-carrierprotein- => 3-oxotetradecanoyl-acp + CO2 + ACP in the cytosol. dodecanoyl-[acyl-carrier-protein]:malonyl-[acyl-carrier-protein] C-acyltransferase (decarboxylating) (EC 2.3.1.179, 2.3.1.180, 2.3.1.41), encoded by BDF41000.1.
- Myristoyl-ACP + Malonyl-acyl-carrierprotein- => CO2 + 3-oxohexadecanoyl-acp + ACP in the cytosol. Tetradecanoyl-[acyl-carrier protein]:malonyl-[acyl-carrier-protein] C-acyltransferase (decarboxylating) (EC 2.3.1.179, 2.3.1.180, 2.3.1.41), encoded by BDF41000.1.
- Octanoyl-ACP + Malonyl-acyl-carrierprotein- => CO2 + 3-oxodecanoyl-acp + ACP in the cytosol. Octanoyl-[acyl-carrier protein]:malonyl-[acyl-carrier-protein] C-acyltransferase (decarboxylating) (EC 2.3.1.179, 2.3.1.180, 2.3.1.41), encoded by BDF41000.1.

Subsystem: Fatty acid biosynthesis